KBase model GCF_000746645.1: Valine, leucine and isoleucine biosynthesis
Organism: Acinetobacter baumannii
8 reactions and 6 genes.
The model file names no subsystems; reactions are grouped by the subsystem or pathway that their identifiers have in BiGG, VMH, KEGG or MetaCyc, so a group may be only a fragment of its pathway.

1. acetyl-CoA:3-methyl-2-oxobutanoate C-acetyltransferase (thioester-hydrolysing, carboxymethyl-forming) (rxn00902_c0), EC 2.3.3.13, 4.1.3.12
   H2O + Acetyl-CoA + 3-Methyl-2-oxobutanoate => CoA + H+ + 2-Isopropylmalate  (cytosol)
   Genes: IX87_RS16640

2. 2-Isopropylmalate hydro-lyase (rxn02789_c0), EC 4.2.1.33
   2-Isopropylmalate <=> H2O + 2-Isopropylmaleate  (cytosol)
   Genes: IX87_RS16325 or IX87_RS16320 or (IX87_RS16320 and IX87_RS16325)

3. 3-Isopropylmalate hydro-lyase (rxn02811_c0), EC 4.2.1.33
   3-Isopropylmalate <=> H2O + 2-Isopropylmaleate  (cytosol)
   Genes: IX87_RS16325 or IX87_RS16320 or (IX87_RS16320 and IX87_RS16325)

4. (S)-2-Aceto-2-hydroxybutanoate:NADP+ oxidoreductase (isomerizing) (rxn03436_c0), EC 1.1.1.86, 5.4.99.3
   2-Aceto-2-hydroxybutanoate <=> (R)-3-Hydroxy-3-methyl-2-oxopentanoate  (cytosol)
   Genes: IX87_RS16890

5. (R)-2,3-Dihydroxy-3-methylpentanoate:NADP+ oxidoreductase (isomerizing) (rxn03435_c0), EC 1.1.1.86
   NADP + 2,3-Dihydroxy-3-methylvalerate <=> NADPH + H+ + (R)-3-Hydroxy-3-methyl-2-oxopentanoate  (cytosol)
   Genes: IX87_RS16890

6. 3-Isopropylmalate:NAD+ oxidoreductase (rxn03062_c0), EC 1.1.1.85
   NAD + 3-Isopropylmalate <=> NADH + H+ + 2-isopropyl-3-oxosuccinate  (cytosol)
   Genes: IX87_RS16335

7. (R)-2,3-Dihydroxy-3-methylpentanoate hydro-lyase (rxn03437_c0), EC 4.2.1.9
   2,3-Dihydroxy-3-methylvalerate => H2O + 3MOP  (cytosol)
   Genes: IX87_RS14015

8. (R)-2,3-Dihydroxy-3-methylbutanoate:NADP+ oxidoreductase (isomerizing) (rxn03068_c0), EC 1.1.1.86
   NADP + 2,3-Dihydroxy-isovalerate <=> NADPH + H+ + 2-Oxo-3-hydroxyisovalerate  (cytosol)
   Genes: IX87_RS16890

Genes: IX87_RS16640, IX87_RS16890, IX87_RS16325, IX87_RS16320, IX87_RS16335, IX87_RS14015